Organism: Saccharomyces cerevisiae S288C
Source: YMDB

Proteins:
Probable 1-acyl-sn-glycerol-3-phosphate acyltransferase (SLC1, YDL052C, P33333); Glycerol-3-phosphate O-acyltransferase 1 (GPT1, YBL011W, P32784); Glycerol-3-phosphate O-acyltransferase 2 (GPT2, YKR067W, P36148); Lysophospholipid acyltransferase (ALE1, YOR175C, Q08548); CDP-diacylglycerol--glycerol-3-phosphate 3-phosphatidyltransferase (PGS1, YCL004W, P25578); Phosphatidate cytidylyltransferase (CDS1, YBR029C, P38221); Cardiolipin synthase (CRD1, YDL142C, Q07560); Lipase 5 (TGL5, YOR081C, Q12043); Lipase 4 (TGL4, YKR089C, P36165); Phosphatidylglycerophosphatase GEP4, mitochondrial (GEP4, YHR100C, P38812); Taz1p (N1NWI7); Cld1p (N1P9W4); Mitochondrial distribution and morphology protein 35 (MDM35, YKL053C-A, O60200); Mitochondrial distribution and morphology protein 10 (MDM10, YAL010C, P18409); Maintenance of mitochondrial morphology protein 1 (MMM1, YLL006W, P41800); Mitochondrial distribution and morphology protein 34 (MDM34, YGL219C, P53083); Phosphatidate cytidylyltransferase, mitochondrial (TAM41, YGR046W, P53230); Protein UPS1, mitochondrial (UPS1, YLR193C, Q05776); Lysophosphatidic acid:oleoyl-CoA acyltransferase 1 (LOA1, YPR139C, Q06508); Mitochondrial distribution and morphology protein 12 (MDM12, YOL009C, Q92328)

Metabolites:
Coenzyme A; Glycerol 3-phosphate; Pyrophosphate; LPA(16:0/0:0); Cytidine triphosphate; Palmityl-CoA; Dihydroxyacetone phosphate; Cytidine monophosphate; NADPH; NADP; hexadec-2-enoyl-CoA; palmitoyl-CoA; hydron; water; phosphate; PA(16:0/16:1(9Z)); CL(14:1(9Z)/16:1(11Z)/16:1(9Z)/18:0); 1-MLCL(0:0/16:0/16:0/16:0); 2-MLCL(16:0/16:0/16:0/0:0); CDP-DG(14:1(9Z)/16:1(11Z)); CDP-DG(16:1(9Z)/18:0); PA(14:1(9Z)/16:1(11Z)); PGP(14:1(9Z)/16:1(11Z)); PG(14:1(9Z)/16:1(11Z)); Glycerone phosphate

Reactions of these enzymes among the pathway's metabolites:
1. PA(14:1(9Z)/16:1(11Z)) + Hydrogen Ion + Cytidine triphosphate => Pyrophosphate + CDP-DG(14:1(9Z)/16:1(11Z)); enzyme: Phosphatidate cytidylyltransferase (CDS1), Phosphatidate cytidylyltransferase, mitochondrial (TAM41)
2. CDP-DG(14:1(9Z)/16:1(11Z)) + Glycerol 3-phosphate => PGP(14:1(9Z)/16:1(11Z)) + Hydrogen Ion + Cytidine monophosphate; enzyme: CDP-diacylglycerol--glycerol-3-phosphate 3-phosphatidyltransferase (PGS1)
3. PGP(14:1(9Z)/16:1(11Z)) + Water => Phosphate + PG(14:1(9Z)/16:1(11Z)); enzyme: Phosphatidylglycerophosphatase GEP4, mitochondrial (GEP4)
4. PG(14:1(9Z)/16:1(11Z)) + CDP-DG(16:1(9Z)/18:0) => Cytidine monophosphate + Hydrogen Ion + CL(14:1(9Z)/16:1(11Z)/16:1(9Z)/18:0); enzyme: Cardiolipin synthase (CRD1)
5. CL(14:1(9Z)/16:1(11Z)/16:1(9Z)/18:0) => 1-MLCL(0:0/16:0/16:0/16:0); enzyme: Cld1p (N1P9W4)
6. 2-MLCL(16:0/16:0/16:0/0:0) => CL(14:1(9Z)/16:1(11Z)/16:1(9Z)/18:0); enzyme: Taz1p (N1NWI7)

Pathway: Cardiolipin Biosynthesis CL(14:1(9Z)/16:1(11Z)/16:1(9Z)/18:0) (PW011114)